Pathway: Acarbose and validamycin biosynthesis - Amycolatopsis sp. EV170708-02-1
KEGG pathway amye00525
Organism: Amycolatopsis sp. EV170708-02-1 (Prokaryotes > Bacteria > Actinomycetota > Amycolatopsis)
Projected from a reference pathway through KEGG orthologs, so not all of it need apply to this organism.
Class: Metabolism > Biosynthesis of other secondary metabolites

Reactions:
- D-Glucose 1-phosphate => dTDP-glucose. dTTP + D-Glucose 1-phosphate <=> Diphosphate + dTDP-glucose (R02328, EC 2.7.7.24). Catalysed by glucose-1-phosphate thymidylyltransferase: rfbA (MJQ72_38670).
- dTDP-glucose => dTDP-4-oxo-6-deoxy-D-glucose. dTDP-glucose <=> dTDP-4-oxo-6-deoxy-D-glucose + H2O (R06513, EC 4.2.1.46). Catalysed by dTDP-glucose 4,6-dehydratase: rfbB (MJQ72_36510).
